merlinH99 (sysyboom/iCNG99): genome-scale metabolic model of an organism or community that the file does not name
File Merlin_model.xml in the GitHub repository sysyboom/iCNG99.

The model has 273 reactions, 460 metabolites and 104 genes. Metabolites by compartment: system 460.

Subsystems (reactions, genes):
- Spontaneous: 134, 2
- Metabolic pathways: 121, 70
- Biosynthesis of secondary metabolites: 69, 31
- Reactions with no subsystem: 26, 34
- Microbial metabolism in diverse environments: 24, 17
- Exchange and demand reactions: 17, 0
- Indole alkaloid biosynthesis: 12, 3
- Betalain biosynthesis: 12, 0
- Biosynthesis of amino acids: 11, 17
- Biosynthesis of cofactors: 11, 10
- Nucleotide metabolism: 9, 7
- Purine metabolism: 8, 9
- Tryptophan metabolism: 8, 5
- Isoquinoline alkaloid biosynthesis: 8, 1
- Phenazine biosynthesis: 8, 0
- Metabolism of xenobiotics by cytochrome P450: 8, 0
- Carbon metabolism: 7, 7
- 2-Oxocarboxylic acid metabolism: 7, 10
- Pyrimidine metabolism: 7, 4
- Arginine and proline metabolism: 6, 2
- Nicotinate and nicotinamide metabolism: 6, 1
- Cysteine and methionine metabolism: 5, 9
- Alanine, aspartate and glutamate metabolism: 5, 6
- Phenylalanine, tyrosine and tryptophan biosynthesis: 5, 2
- Glycerophospholipid metabolism: 5, 3
- Terpenoid backbone biosynthesis: 4, 2
- Propanoate metabolism: 4, 3
- Pyruvate metabolism: 4, 3
- Arginine biosynthesis: 4, 5
- Tyrosine metabolism: 4, 1
- Nitrogen metabolism: 4, 5
- Glycolysis / Gluconeogenesis: 3, 3
- Methane metabolism: 3, 2
- Valine, leucine and isoleucine biosynthesis: 3, 2
- Amino sugar and nucleotide sugar metabolism: 3, 4
- Fructose and mannose metabolism: 3, 7
- Glyoxylate and dicarboxylate metabolism: 3, 4
- Selenocompound metabolism: 3, 1
- Lysine degradation: 3, 3
- Biosynthesis of various plant secondary metabolites: 3, 0
- Cyanoamino acid metabolism: 3, 0
- Ascorbate and aldarate metabolism: 3, 0
- Chlorocyclohexane and chlorobenzene degradation: 3, 0
- Sesquiterpenoid and triterpenoid biosynthesis: 2, 1
- Steroid biosynthesis: 2, 1
- Carbon fixation in photosynthetic organisms: 2, 3
- Carbon fixation pathways in prokaryotes: 2, 2
- Biosynthesis of nucleotide sugars: 2, 2
- Atrazine degradation: 2, 1
- Lipoic acid metabolism: 2, 1
- Ubiquinone and other terpenoid-quinone biosynthesis: 2, 1
- Tropane, piperidine and pyridine alkaloid biosynthesis: 2, 1
- Lysine biosynthesis: 2, 6
- Butanoate metabolism: 2, 2
- Glycerolipid metabolism: 2, 1
- Glycine, serine and threonine metabolism: 2, 1
- Pantothenate and CoA biosynthesis: 2, 2
- Biosynthesis of various other secondary metabolites: 2, 0
- Limonene and pinene degradation: 2, 0
- Glutathione metabolism: 2, 0
- Drug metabolism - cytochrome P450: 2, 0
- Retinol metabolism: 2, 0
- Folate biosynthesis: 2, 0
- Sphingolipid metabolism: 1, 1
- Carotenoid biosynthesis: 1, 1
- Taurine and hypotaurine metabolism: 1, 1
- Galactose metabolism: 1, 1
- Histidine metabolism: 1, 1
- One carbon pool by folate: 1, 1
- Fatty acid elongation: 1, 1
- Biosynthesis of unsaturated fatty acids: 1, 1
- Fatty acid metabolism: 1, 1
- Monobactam biosynthesis: 1, 1
- Sulfur metabolism: 1, 1
- Novobiocin biosynthesis: 1, 1
- Phenylalanine metabolism: 1, 1
- O-Antigen nucleotide sugar biosynthesis: 1, 1
- Drug metabolism - other enzymes: 1, 1
- Valine, leucine and isoleucine degradation: 1, 1
- Pentose phosphate pathway: 1, 2
- Inositol phosphate metabolism: 1, 2
- Thiamine metabolism: 1, 3
- Benzoxazinoid biosynthesis: 1, 1
- Starch and sucrose metabolism: 1, 1
- Riboflavin metabolism: 1, 1
- C5-Branched dibasic acid metabolism: 1, 1
- Citrate cycle (TCA cycle): 1, 1
- alpha-Linolenic acid metabolism: 1, 0
- Steroid degradation: 1, 0
- Aminobenzoate degradation: 1, 0
- Chloroalkane and chloroalkene degradation: 1, 0
- Nitrotoluene degradation: 1, 0
- Non enzymatic: 1, 0
- Vitamin B6 metabolism: 1, 0
- Biosynthesis of type II polyketide products: 1, 0
- Caprolactam degradation: 1, 0
- Monoterpenoid biosynthesis: 1, 0
- Porphyrin metabolism: 1, 0